Path2Models BMID000000140270: Glycerolipid metabolism
Organism: Erwinia pyrifoliae (strain Ep1/96)
9 reactions and 9 genes.
The model assigns no subsystems; reactions are grouped by the KEGG pathway of their KEGG reaction, so a group may be only a fragment of its pathway. Arrows are two-way because the pipeline did not curate directions.

1. ATP:(R)-glycerate 3-phosphotransferase, EC 2.7.1.31
   H(+) + 3-phospho-D-glycerate + ADP ⇌ D-glycerate + ATP  (intracellular)
   Genes: EpC_28450

2. D-Glyceraldehyde:NAD+ oxidoreductase, EC 1.2.1.3
   H2O + D-glyceraldehyde + NAD(+) ⇌ 2 H(+) + NADH(2-) + D-glycerate  (intracellular)
   Genes: EpC_15180

3. acyl-CoA:1-acyl-sn-glycerol-3-phosphate 2-O-acyltransferase, EC 2.3.1.51
   a 1,2-diacylglycerol-3-phosphate + CoA ⇌ 1-acyl-sn-glycerol 3-phosphate + acyl-CoA  (intracellular)
   Genes: EpC_04460

4. acyl-CoA:sn-glycerol-3-phosphate 1-O-acyltransferase, EC 2.3.1.15
   CoA + 1-acyl-sn-glycerol 3-phosphate ⇌ acyl-CoA + sn-glycerol 3-phosphate(2-)  (intracellular)
   Genes: EpC_04230 or EpC_21510 or EpC_33240

5. ATP:glycerol 3-phosphotransferase, EC 2.7.1.30
   H(+) + sn-glycerol 3-phosphate(2-) + ADP ⇌ ATP + alditol  (intracellular)
   Genes: EpC_01340

6. sn-glycerol-3-phosphate phosphohydrolase, EC 3.1.3.21
   H2O + sn-glycerol 3-phosphate(2-) ⇌ alditol + phosphate  (intracellular)
   Genes: EpC_01340

7. Phosphatidylglycerol:membrane-derived-oligosaccharide-D-glucose glycerophosphotransferase, EC 2.7.8.20
   Diglucosyl-diacylglycerol + sn-glycerol 3-phosphate(2-) ⇌ Glycerophosphoglycoglycerolipid + 1,2-diacyl-sn-glycerol  (intracellular)
   Genes: EpC_04150

8. ATP:1,2-diacylglycerol 3-phosphotransferase, EC 2.7.1.107
   H(+) + a 1,2-diacylglycerol-3-phosphate + ADP ⇌ ATP + 1,2-diacyl-sn-glycerol  (intracellular)
   Genes: EpC_33230

9. 1,2-diacyl-sn-glycerol 3-phosphate phosphohydrolase, EC 3.1.3.4, 3.1.3.81
   1,2-diacyl-sn-glycerol + phosphate ⇌ a 1,2-diacylglycerol-3-phosphate + H2O  (intracellular)
   Genes: EpC_33230